Path2Models BMID000000142773: Fatty acid elongation
Organism: Nostoc sp. PCC 7107
1 reaction and 1 gene.
The model assigns no subsystems; reactions are grouped by the KEGG pathway of their KEGG reaction, so a group may be only a fragment of its pathway. Arrows are two-way because the pipeline did not curate directions.

- H2O + palmitoyl-CoA ⇌ H(+) + palmitate + CoA in the intracellular. Palmitoyl-CoA hydrolase (EC 3.1.2.2, 3.1.2.22), encoded by Nos7107_1709. KEGG R01274.